Vitamin B2 metabolism in Streptococcus pneumoniae R6M2 PG
Subsystem of AGORA2 Streptococcus pneumoniae R6M2 PG, a genome-scale metabolic model of Streptococcus pneumoniae R6M2 PG, version 2.01. It holds 11 reactions and 9 genes.

1. 3,4-Dihydroxy-2-butanone-4-phosphate synthase (DB4PS), EC 4.1.99.12
   D-ribulose 5-phosphate(2-) → 3,4-dihydroxy-2-butanone 4-phosphate + Formate + H+  (cytosol)
   Genes: 1089300.3.723_6.peg

2. riboflavin synthase (RBFSa), EC 2.5.1.9
   4-(1-D-Ribitylamino)-5-aminouracil + 3,4-dihydroxy-2-butanone 4-phosphate → 6,7-Dimethyl-8-(1-D-ribityl)lumazine + 2 H2O + phosphate  (cytosol)
   Genes: 1089300.3.722_8.peg

3. riboflavin synthase (RBFSb), EC 2.5.1.9
   2 6,7-Dimethyl-8-(1-D-ribityl)lumazine → 4-(1-D-Ribitylamino)-5-aminouracil + Riboflavin  (cytosol)
   Genes: 1089300.3.724_10.peg

4. Riboflavin Kinase (RBFK), EC 2.7.1.26
   ATP + Riboflavin → ADP + FMN + H+  (cytosol)
   Genes: 1089300.3.553_19_17.peg

5. FMN Adenylyltransferase (FMNAT), EC 2.7.7.2
   ATP + FMN + H+ → FAD + Diphosphate  (cytosol)
   Genes: 1089300.3.553_19_17.peg

6. diaminohydroxyphosphoribosylaminopryrimidine deaminase (25drapp) (DHPPDA2), EC 3.5.4.26
   2,5-Diamino-6-(ribosylamino)-4-(3H)-pyrimidinone 5-phosphate + H2O + H+ → 5-Amino-6-(5-phosphoribosylamino)uracil + Ammonium  (cytosol)
   Genes: 1089300.3.725_2_5.peg

7. 5-amino-6-(5-phosphoribosylamino)uracil reductase (APRAUR), EC 1.1.1.193
   5-Amino-6-(5-phosphoribosylamino)uracil + H+ + NADPH → 5-Amino-6-(5-phosphoribitylamino)uracil + NADP+  (cytosol)
   Genes: 1089300.3.725_2_5.peg

8. Ferroxidase (FERO), EC 1.16.3.1
   4 Fe2+ + 4 H+ + O2 → 4 Fe3+ + 2 H2O  (cytosol)
   Genes: KQY_RS0102055

9. GTP cyclohydrolase II (GTPCII), EC 3.5.4.25
   GTP + 3 H2O → 2,5-Diamino-6-hydroxy-4-(5-phosphoribosylamino)-pyrimidine + Formate + 2 H+ + Diphosphate  (cytosol)
   Genes: 1089300.3.723_6.peg

10. diaminohydroxyphosphoribosylaminopyrimidine deaminase (DHPPDA), EC 3.5.4.26
   2,5-Diamino-6-hydroxy-4-(5-phosphoribosylamino)-pyrimidine + H2O + H+ → 5-Amino-6-(5-phosphoribosylamino)uracil + Ammonium  (cytosol)
   Genes: KQY_RS0103810 and KQY_RS0103810

11. GTP diphosphokinase (GTPDPK), EC 2.7.6.5
   ATP + GTP → AMP + Guanosine 3-diphosphate 5-triphosphate + H+  (cytosol)
   Genes: KQY_RS0106785 or KQY_RS0107810